One subsystem of Path2Models BMID000000141563, a genome-scale metabolic model of Rhodospirillum centenum (strain ATCC 51521 / SW): 23 reactions and 38 genes.
The model assigns no subsystems; reactions are grouped by the KEGG pathway of their KEGG reaction, so a group may be only a fragment of its pathway. Arrows are two-way because the pipeline did not curate directions.

1. pyruvate:pyruvate acetaldehydetransferase (decarboxylating), EC 2.2.1.6, 4.1.3.18
   H(+) + 2 pyruvate <=> CO(2) + 2-acetyllactate  (intracellular)
   Genes: RC1_0235 or RC1_1479 or RC1_1775 or RC1_1974 or RC1_1975 or MetaCyc_GHCM_225_MONOMER or MetaCyc_GHCM_1460_MONOMER or MetaCyc_GHCM_1954_MONOMER or MetaCyc_GHCM_1955_MONOMER

2. 2,3-Dihydroxy-3-methylbutanoate:NADP+ oxidoreductase (isomerizing), EC 1.1.1.86
   H(+) + 2-acetyllactate + NADPH <=> NADP(+) + 2,3-dihydroxy-3-methylbutanoate  (intracellular)
   Genes: RC1_1973 or MetaCyc_GHCM_1953_MONOMER

3. 2,3-Dihydroxy-3-methylbutanoate hydro-lyase, EC 4.2.1.9
   2,3-dihydroxy-3-methylbutanoate <=> H2O + 3-methyl-2-oxobutanoate  (intracellular)
   Genes: RC1_1163 or MetaCyc_GHCM_1145_MONOMER

4. L-Valine:2-oxoglutarate aminotransferase, EC 2.6.1.42, 2.6.1.6
   3-methyl-2-oxobutanoate + L-glutamate <=> L-valine zwitterion + 2-oxoglutarate  (intracellular)
   Genes: RC1_0573 or RC1_1891 or RC1_1776 or MetaCyc_GHCM_559_MONOMER or MetaCyc_GHCM_1871_MONOMER

5. 5,10-Methylenetetrahydrofolate:3-methyl-2-oxobutanoate hydroxymethyltransferase, EC 2.1.2.11
   (6R)-5,10-methylenetetrahydrofolate + H2O + 3-methyl-2-oxobutanoate <=> (6S)-5,6,7,8-tetrahydrofolate + 2-dehydropantoate  (intracellular)
   Genes: RC1_3500 or MetaCyc_GHCM_3476_MONOMER

6. (R)-Pantoate:NADP+ 2-oxidoreductase, EC 1.1.1.169
   H(+) + NADPH + 2-dehydropantoate <=> NADP(+) + (R)-pantoate  (intracellular)
   Genes: RC1_3452 or MetaCyc_GHCM_3428_MONOMER

7. 5,6-Dihydrouracil:NADP+ oxidoreductase, EC 1.3.1.1, 1.3.1.2
   H(+) + uracil + NADPH <=> NADP(+) + 5,6-dihydrouracil  (intracellular)

8. 5,6-Dihydrouracil amidohydrolase, EC 3.5.2.2
   H2O + 5,6-dihydrouracil <=> H(+) + N-carbamoyl-beta-alaninate  (intracellular)
   Genes: MetaCyc_GHCM_3684_MONOMER

9. N-Carbamoyl-beta-alanine amidohydrolase, EC 3.5.1.6
   2 H(+) + H2O + N-carbamoyl-beta-alaninate <=> CO(2) + beta-alanine zwitterion + NH4(+)  (intracellular)
   Genes: MetaCyc_GHCM_646_MONOMER

10. (R)-Pantoate:beta-alanine ligase (AMP-forming), EC 6.3.2.1
   H(+) + diphosphate(3-) + AMP + (R)-pantothenate <=> beta-alanine zwitterion + ATP + (R)-pantoate  (intracellular)
   Genes: RC1_0595 or MetaCyc_GHCM_582_MONOMER

11. L-aspartate 1-carboxy-lyase (beta-alanine-forming), EC 4.1.1.11, 4.1.1.15
   H(+) + L-aspartate(1-) <=> CO(2) + beta-alanine zwitterion  (intracellular)
   Genes: RC1_2273 or MetaCyc_GHCM_2251_MONOMER

12. Pantothenate amidohydrolase, EC 3.5.1.22
   H2O + (R)-pantothenate <=> beta-alanine zwitterion + (R)-pantoate  (intracellular)
   Genes: RC1_0595

13. N-[(R)-4'-Phosphopantothenoyl]-L-cysteine carboxy-lyase, EC 4.1.1.36
   H(+) + N-[(R)-4-phosphonatopantothenoyl]-L-cysteinate <=> CO(2) + D-pantetheine 4'-phosphate  (intracellular)
   Genes: RC1_3042 or MetaCyc_GHCM_3018_MONOMER

14. ATP:pantothenate 4'-phosphotransferase, EC 2.7.1.33, 2.7.1.34
   H(+) + D-pantetheine 4'-phosphate + ADP <=> pantetheine + ATP  (intracellular)
   Genes: RC1_1225

15. ATP:pantetheine-4'-phosphate adenylyltransferase, EC 2.7.7.3
   H(+) + ATP + D-pantetheine 4'-phosphate <=> diphosphate(3-) + 3'-dephospho-CoA(2-)  (intracellular)
   Genes: RC1_1060 or MetaCyc_GHCM_1044_MONOMER

16. ATP:dephospho-CoA 3'-phosphotransferase, EC 2.7.1.24
   H(+) + CoA + ADP <=> ATP + 3'-dephospho-CoA(2-)  (intracellular)
   Genes: RC1_2802 or MetaCyc_GHCM_2780_MONOMER

17. Dephospho-CoA nucleotidohydrolase, EC 3.6.1.9
   H2O + 3'-dephospho-CoA(2-) <=> 2 H(+) + AMP + D-pantetheine 4'-phosphate  (intracellular)
   Genes: RC1_1060

18. [Acyl-carrier-protein] 4'-pantetheine-phosphohydrolase, EC 3.1.4.14
   H2O + holo-[acyl-carrier protein] <=> apo-[acyl-carrier protein] + D-pantetheine 4'-phosphate  (intracellular)

19. CoA:apo-[acyl-carrier-protein] pantetheinephosphotransferase, EC 2.7.8.-, 2.7.8.7
   CoA + apo-[acyl-carrier protein] <=> adenosine 3',5'-bisphosphate + holo-[acyl-carrier protein]  (intracellular)
   Genes: RC1_1496 or MetaCyc_GHCM_1477_MONOMER

20. (R)-4'-Phosphopantothenate:L-cysteine ligase, EC 6.3.2.5
   H(+) + diphosphate(3-) + AMP + N-[(R)-4-phosphonatopantothenoyl]-L-cysteinate <=> ATP + (R)-4'-phosphopantothenate + L-cysteine zwitterion  (intracellular)
   Genes: RC1_3042

21. (R)-4'-Phosphopantothenate:L-cysteine ligase, EC 6.3.2.5
   (R)-4'-phosphopantothenate + L-cysteine zwitterion + CTP(3-) <=> H(+) + diphosphate(3-) + CMP + N-[(R)-4-phosphonatopantothenoyl]-L-cysteinate  (intracellular)
   Genes: RC1_3042 or MetaCyc_GHCM_3018_MONOMER

22. ATP:pantothenate 4'-phosphotransferase, EC 2.7.1.33
   H(+) + N-[(R)-4-phosphonatopantothenoyl]-L-cysteinate + ADP <=> ATP + N-[(R)-pantothenoyl]-L-cysteinate  (intracellular)
   Genes: RC1_1225

23. ATP:pantothenate 4'-phosphotransferase, EC 2.7.1.33
   H(+) + (R)-4'-phosphopantothenate + ADP <=> ATP + (R)-pantothenate  (intracellular)
   Genes: RC1_1225 or MetaCyc_GHCM_1207_MONOMER

Subsystem: Pantothenate and CoA biosynthesis